Pathway: Chloroalkane and chloroalkene degradation - Lactobacillus amylovorus GRL 1112
KEGG pathway lam00625
Organism: Lactobacillus amylovorus GRL 1112 (Prokaryotes > Bacteria > Bacilli > Lactobacillus)
Projected from a reference pathway through KEGG orthologs, so not all of it need apply to this organism.
Class: Metabolism > Xenobiotics biodegradation and metabolism

Reactions:
trans-3-Chloro-2-propene-1-ol => trans-3-Chloroallyl aldehyde. trans-3-Chloro-2-propene-1-ol + NAD+ <=> trans-3-Chloroallyl aldehyde + NADH + H+ (R05233, EC 1.1.1.1). Catalysed by acetaldehyde dehydrogenase / alcohol dehydrogenase: LA2_02445.
cis-3-Chloro-2-propene-1-ol => cis-3-Chloroallyl aldehyde. cis-3-Chloro-2-propene-1-ol + NAD+ <=> cis-3-Chloroallyl aldehyde + NADH + H+ (R05234, EC 1.1.1.1). Catalysed by acetaldehyde dehydrogenase / alcohol dehydrogenase: LA2_02445.
